Path2Models BMID000000142592: Glycerolipid metabolism
Organism: Leuconostoc carnosum (strain JB16)
5 reactions and 5 genes.
The model assigns no subsystems; reactions are grouped by the KEGG pathway of their KEGG reaction, so a group may be only a fragment of its pathway. Arrows are two-way because the pipeline did not curate directions.

1. UDPglucose:1,2-diacylglycerol 3-D-glucosyltransferase (MNXR57071_i), EC 2.4.1.157
   H(+) + UDP + 3-D-Glucosyl-1,2-diacylglycerol ⇌ UDP-D-glucose(2-) + 1,2-diacyl-sn-glycerol  (intracellular)
   Genes: C270_06135

2. ATP:1,2-diacylglycerol 3-phosphotransferase (MNXR1417_i), EC 2.7.1.107
   H(+) + a 1,2-diacylglycerol-3-phosphate + ADP ⇌ ATP + 1,2-diacyl-sn-glycerol  (intracellular)
   Genes: C270_04500

3. 1,2-diacyl-sn-glycerol 3-phosphate phosphohydrolase (MNXR4097_i), EC 3.1.3.4, 3.1.3.81
   1,2-diacyl-sn-glycerol + phosphate ⇌ a 1,2-diacylglycerol-3-phosphate + H2O  (intracellular)
   Genes: C270_04500

4. acyl-CoA:1-acyl-sn-glycerol-3-phosphate 2-O-acyltransferase (MNXR7806_i), EC 2.3.1.51
   a 1,2-diacylglycerol-3-phosphate + CoA ⇌ 1-acyl-sn-glycerol 3-phosphate + acyl-CoA  (intracellular)
   Genes: C270_03490

5. acyl-CoA:sn-glycerol-3-phosphate 1-O-acyltransferase (MNXR6027_i), EC 2.3.1.15
   CoA + 1-acyl-sn-glycerol 3-phosphate ⇌ acyl-CoA + sn-glycerol 3-phosphate(2-)  (intracellular)
   Genes: C270_03140 or C270_05795